folate transformations II in Bifidobacterium animalis
Subsystem of YL2 (AGStecher/OMM12-Resource), a genome-scale metabolic model of Bifidobacterium animalis. It holds 15 reactions and 5 genes.

1. 5-Methyltetrahydrofolate:L-homocysteine S-methyltransferase (rxn00693_c0), EC 2.1.1.13
   Homocysteine + 5-Methyltetrahydrofolate => L-Methionine + Tetrahydrofolate  (cytosol)
   KEGG R00946; MetaNetX MNXR101481

2. 5,6,7,8-Tetrahydrofolate:NAD+ oxidoreductase (rxn00684_c0), EC 1.5.1.3, 1.5.1.4
   NAD + Tetrahydrofolate <=> H+ + NADH + Dihydrofolate  (cytosol)
   Genes: QQQ90485_1
   KEGG R00936; MetaNetX MNXR97402

3. 5,6,7,8-Tetrahydrofolate:NADP+ oxidoreductase (rxn00686_c0), EC 1.5.1.3, 1.5.1.4
   NADP + Tetrahydrofolate <=> H+ + NADPH + Dihydrofolate  (cytosol)
   Genes: QQQ90485_1
   KEGG R00939; MetaNetX MNXR97401

4. Dihydrofolate:NAD+ oxidoreductase (rxn01601_c0), EC 1.5.1.3, 1.5.1.4
   NAD + Dihydrofolate <=> H+ + NADH + Folate  (cytosol)
   Genes: QQQ90485_1
   KEGG R02235; MetaNetX MNXR97399

5. Dihydrofolate:NADP+ oxidoreductase (rxn01602_c0), EC 1.5.1.3, 1.5.1.4
   H+ + NADPH + Folate => NADP + Dihydrofolate  (cytosol)
   Genes: QQQ90485_1
   KEGG R02236; MetaNetX MNXR97400

6. 5,6,7,8-tetrahydrofolate:NADP+ oxidoreductase (rxn12649_c0), EC 1.5.1.3, 1.5.1.4
   2 H+ + 2 NADPH + Folate => 2 NADP + Tetrahydrofolate  (cytosol)
   Genes: QQQ90485_1
   KEGG R00940; MetaNetX MNXR104810

7. Formate:tetrahydrofolate ligase (ADP-forming) (rxn00690_c0), EC 6.3.4.3
   ATP + Formate + Tetrahydrofolate => ADP + Phosphate + 10-Formyltetrahydrofolate  (cytosol)
   Genes: QQQ89748_1
   KEGG R00943; MetaNetX MNXR99672

8. 5,10-Methenyltetrahydrofolate 5-hydrolase(decyclizing) (rxn01211_c0), EC 3.5.4.9
   H2O + 5-10-Methenyltetrahydrofolate <=> H+ + 10-Formyltetrahydrofolate  (cytosol)
   Genes: QQQ90048_1
   KEGG R01655; MetaNetX MNXR101748

9. 5,10-Methylenetetrahydrofolate:glycine hydroxymethyltransferase (rxn00692_c0), EC 2.1.2.1
   H2O + Glycine + 5-10-Methylenetetrahydrofolate <=> L-Serine + Tetrahydrofolate  (cytosol)
   KEGG R00945; MetaNetX MNXR100142

10. 5,10-methylenetetrahydromethanopterin:glycine hydroxymethyltransferase (rxn15964_c0), EC 2.1.2.1
   L-Serine + H4MPT => H2O + Glycine + 5,10-Methylenetetrahydromethanopterin  (cytosol) Closed in the default model.

11. TMDSf (rxn11007_c0), EC 2.1.1.45
   5-10-Methylenetetrahydrofolate + dUMP + FMNH2 <=> H+ + FMN + Tetrahydrofolate + dTMP  (cytosol)
   Genes: QQQ90486_1

12. 5,6,7,8-Tetrahydrofolate:NAD+ oxidoreductase (rxn14120_c0), EC 1.5.1.3, 1.5.1.4
   2 H+ + 2 NADH + Folate => 2 NAD + Tetrahydrofolate  (cytosol)
   Genes: QQQ90485_1
   KEGG R00937; MetaNetX MNXR104809

13. 5,10-methylenetetrahydrofolate:NADP+ oxidoreductase (rxn00907_c0), EC 1.5.1.5
   NADP + 5-10-Methylenetetrahydrofolate <=> NADPH + 5-10-Methenyltetrahydrofolate  (cytosol)
   Genes: QQQ90048_1
   KEGG R01220; MetaNetX MNXR101749

14. 5,10-Methylenetetrahydrofolate:dUMP C-methyltransferase (rxn01520_c0), EC 2.1.1.45
   5-10-Methylenetetrahydrofolate + dUMP => Dihydrofolate + dTMP  (cytosol)
   Genes: QQQ90486_1
   KEGG R02101; MetaNetX MNXR104889

15. 5-methyltetrahydropteroyltri-L-glutamate:L-selenohomocysteine Se-methyltransferase (rxn16206_c0), EC 2.1.1.14
   5-Methyltetrahydropteroyltri-L-glutamate + Selenohomocysteine <=> Tetrahydropteroyltri-L-glutamate + Selenomethionine  (cytosol)
   Genes: QQQ90123_1

Genes: QQQ90485_1, QQQ89748_1, QQQ90048_1, QQQ90486_1, QQQ90123_1